Thiamine metabolism in Adlercreutzia equolifaciens DSM 19450
Subsystem of AGORA 1.03 Adlercreutzia equolifaciens DSM 19450, a genome-scale metabolic model of Adlercreutzia equolifaciens DSM 19450. It holds 7 reactions and 7 genes.

1. 4-amino-5-hydroxymethyl-2-methylpyrimidine synthetase
   5-amino-1-(5-phospho-D-ribosyl)imidazole + H2O -> 4-Amino-5-hydroxymethyl-2-methylpyrimidine + glycolaldehyde + 0.5 O2 + phosphate  (cytosol)
   Genes: g.210980.CDS.1079

2. hydroxymethylpyrimidine kinase (ATP), EC 2.7.1.49
   4-Amino-5-hydroxymethyl-2-methylpyrimidine + ATP -> 4-Amino-2-methyl-5-phosphomethylpyrimidine + ADP + H+  (cytosol)
   Genes: g.210980.CDS.1089

3. phosphomethylpyrimidine kinase, EC 2.7.4.7
   4-Amino-2-methyl-5-phosphomethylpyrimidine + ATP -> 2-Methyl-4-amino-5-hydroxymethylpyrimidine diphosphate + ADP  (cytosol)
   Genes: g.210980.CDS.1089

4. thiamine-phosphate diphosphorylase, EC 2.5.1.3
   2-Methyl-4-amino-5-hydroxymethylpyrimidine diphosphate + 4-Methyl-5-(2-phosphoethyl)-thiazole + H+ -> Diphosphate + Thiamin monophosphate  (cytosol)
   Genes: g.210980.CDS.1224

5. hydroxyethylthiazole kinase, EC 2.7.1.50
   4-Methyl-5-(2-hydroxyethyl)-thiazole + ATP -> 4-Methyl-5-(2-phosphoethyl)-thiazole + ADP + H+  (cytosol)
   Genes: g.210980.CDS.717

6. thiazole phosphate synthesis
   ATP + L-cysteine + 1-deoxy-D-xylulose 5-phosphate + L-tyrosine -> 4-Hydroxy-benzyl alcohol + 4-Methyl-5-(2-phosphoethyl)-thiazole + L-alanine + AMP + CO2 + H2O + H+ + Diphosphate  (cytosol)
   Genes: unknown genes and (g.210980.CDS.529 or g.210980.CDS.237) and unknown genes

7. Thiamin Pyrophosphokinase (Ec 2.7.6.2)
   ATP + Thiamin -> AMP + H+ + Thiamine diphosphate  (cytosol)
   Genes: g.210980.CDS.1796

Genes: g.210980.CDS.1079, g.210980.CDS.717, g.210980.CDS.1089, g.210980.CDS.529, g.210980.CDS.237, g.210980.CDS.1796, g.210980.CDS.1224